AGORA2 Alcaligenes faecalis subsp faecalis NCIB 8687: Unassigned
Organism: Alcaligenes faecalis subsp faecalis NCIB 8687
5 reactions and 6 genes.

reaction | equation | compartment | EC | gene rule | PMID
Propanoate:CoA ligase (AMP-forming) irreversible | ATP + H+ + Propionate → Propinol adenylate + Diphosphate | cytosol | - | g.24921.CDS.2338 or g.24921.CDS.557 | -
Propinol Adenylate:Coa Ligase (AMP-Forming) Ec:6.2.1.17 Ec:6.2.1.1 | Propinol adenylate + CoA ⇌ AMP + H+ + Propanoyl-CoA | cytosol | 6.2.1.17 | g.24921.CDS.2338 or g.24921.CDS.557 | -
ATP:(R)-Glycerate 3-Phosphotransferase Ec:2.7.1.31 | ATP + D-glycerate → 3-Phospho-D-glycerate + ADP + H+ | cytosol | 2.7.1.31 | ((g.24921.CDS.2455)) or ((g.24921.CDS.2867)) | -
Isocitrate:NADP+ Oxidoreductase (Decarboxylating) Ec:1.1.1.42 | Isocitrate + NADP+ ⇌ oxalatosuccinate(3-) + H+ + NADPH | cytosol | 1.1.1.42 | g.24921.CDS.3356 or g.24921.CDS.1296 | -
Oxalosuccinate:NADP+ Oxidoreductase (Decarboxylating) Ec:1.1.1.42 | oxalatosuccinate(3-) + H+ → 2-Oxoglutarate + CO2 | cytosol | 1.1.1.42 | g.24921.CDS.1296 or g.24921.CDS.3356 | -